AGORA2 Staphylococcus aureus M1095: Galactose metabolism
Organism: Staphylococcus aureus M1095
9 reactions and 6 genes.

1. 6-phospho-beta-galactosidase (6PGALSZ), EC 3.2.1.85
   H2O + Lactose 6-phosphate <=> 6-Phospho-D-galactose + D-glucose  (cytosol)

2. 6-phospho-beta-galactosidase (6PGALSZ2i), EC 3.2.1.85
   H2O + Lactose 6-phosphate <=> 6-Phospho-D-galactose + beta D-glucose  (cytosol)
   Genes: U5Q_RS15505

3. galactose-6-phosphate isomerase (GAL6PI), EC 5.3.1.26
   6-Phospho-D-galactose <=> D-Tagatose 6-phosphate  (cytosol)

4. Galactitol-1-phosphate dehydrogenase (GLTPD), EC 1.1.1.251
   Galactitol 1-phosphate + NAD+ <=> H+ + NADH + D-Tagatose 6-phosphate  (cytosol)
   Genes: U5Q_RS05110

5. Galactokinase (GALK), EC 2.7.1.6
   ATP + D-Galactose => ADP + D-galactopyranose 1-phosphate + H+  (cytosol)

6. UDPglucose-Hexose-1-Phosphate Uridylyltransferase (UGLT), EC 2.7.7.12
   D-galactopyranose 1-phosphate + UDPglucose <=> D-Glucose 1-phosphate + UDP-D-galactose(2-)  (cytosol)

7. UTP-Glucose-1-Phosphate Uridylyltransferase (GALU), EC 2.7.7.9
   D-Glucose 1-phosphate + H+ + UTP <=> Diphosphate + UDPglucose  (cytosol)
   Genes: U5Q_RS17005

8. UDPglucose 4-Epimerase (UDPG4E), EC 5.1.3.2
   UDPglucose <=> UDP-D-galactose(2-)  (cytosol)
   Genes: U5Q_RS04515 or U5Q_RS04690

9. Tagatose-bisphosphate aldolase (TGBPA), EC 4.1.2.40
   D-Tagatose 1,6-biphosphate <=> Dihydroxyacetone phosphate + Glyceraldehyde 3-phosphate  (cytosol)
   Genes: U5Q_RS15520